A KEGG organism pathway
Organism: Pectobacterium aroidearum (Prokaryotes > Bacteria > Enterobacteria > Pectobacterium) (part 7 of 9)
Projected from a reference pathway through KEGG orthologs, so not all of it need apply to this organism.

[Further reactions]
- (9Z,12Z,15Z)-Octadecatrienoic acid <=> Phosphatidylcholine. Phosphatidylcholine + H2O <=> 2-Acyl-sn-glycero-3-phosphocholine + (9Z,12Z,15Z)-Octadecatrienoic acid (R07860, EC 3.1.1.32). Catalysed by phospholipase A1/A2: pldA.
- D-Phenylalanine <=> Phenylpyruvate. D-Phenylalanine + H2O + Quinone <=> Phenylpyruvate + Ammonia + Hydroquinone (R01374, EC 1.4.5.1). Catalysed by D-amino-acid dehydrogenase: I2D83_10625.
- D-Phenylalanine <=> Phenylpyruvate. D-Phenylalanine + 2-Oxoglutarate <=> Phenylpyruvate + D-Glutamate (R01582, EC 2.6.1.21). Catalysed by D-alanine transaminase: I2D83_07090.
- L-Phenylalanine <=> 2-Phenylacetamide. L-Phenylalanine + Oxygen <=> 2-Phenylacetamide + CO2 (R00698, EC 1.11.1.21). Catalysed by catalase-peroxidase: katG (I2D83_12855).
- Mandelonitrile <=> Prunasin. Prunasin + H2O <=> Mandelonitrile + D-Glucose (R02558, EC 3.2.1.21). Catalysed by beta-glucosidase: bglX (I2D83_08725).
- Prunasin <=> Amygdalin. Prunasin + D-Glucose <=> Amygdalin + H2O (R02985, EC 3.2.1.21). Catalysed by beta-glucosidase: bglX.
- Quercetin <=> Isoquercitrin. Isoquercitrin + H2O <=> Quercetin + beta-D-Glucose (R13065, EC 3.2.1.21). Catalysed by beta-glucosidase: bglX.
- 4-Coumaryl alcohol <=> p-Hydroxyphenyl lignin (R04007, EC 1.11.1.21). Catalysed by catalase-peroxidase: katG.
- Coniferyl alcohol <=> Guaiacyl lignin (R02596, EC 1.11.1.21). Catalysed by catalase-peroxidase: katG.
- Sinapyl alcohol <=> Syringyl lignin (R03919, EC 1.11.1.21). Catalysed by catalase-peroxidase: katG.
- Itaconate <=> Itaconyl-CoA. ATP + Itaconate + CoA <=> ADP + Orthophosphate + Itaconyl-CoA (R02404, EC 6.2.1.5). Catalysed by succinyl-CoA synthetase alpha subunit: sucD; succinyl-CoA synthetase beta subunit: sucC.
- Glycerone phosphate <=> Methylglyoxal. Glycerone phosphate <=> Methylglyoxal + Orthophosphate (R01016, EC 4.2.3.3). Catalysed by methylglyoxal synthase: I2D83_13555.
- 2-Deoxy-5-keto-D-gluconic acid 6-phosphate <=> 2-Deoxy-5-keto-D-gluconic acid. 2-Deoxy-5-keto-D-gluconic acid + ATP <=> 2-Deoxy-5-keto-D-gluconic acid 6-phosphate + ADP (R05661, EC 2.7.1.92). Catalysed by 5-dehydro-2-deoxygluconokinase: iolC (I2D83_15305).
- D-Ribulose 5-phosphate <=> D-Ribulose. ATP + D-Ribulose <=> ADP + D-Ribulose 5-phosphate (R01526, EC 2.7.1.16). Catalysed by L-ribulokinase: I2D83_11010.
- GTP <=> GMP. GTP + H2O <=> GMP + Diphosphate (R00426, EC 3.6.1.9). Catalysed by nucleoside triphosphate diphosphatase: mazG.
- GTP <=> Guanosine 3'-diphosphate 5'-triphosphate. ATP + GTP <=> AMP + Guanosine 3'-diphosphate 5'-triphosphate (R00429, EC 2.7.6.5). Catalysed by GTP pyrophosphokinase: relA (I2D83_04885); GTP diphosphokinase / guanosine-3',5'-bis(diphosphate) 3'-diphosphatase: spoT (I2D83_21815).
- Guanosine 3'-diphosphate 5'-triphosphate <=> Guanosine 3',5'-bis(diphosphate). Guanosine 3'-diphosphate 5'-triphosphate + H2O <=> Guanosine 3',5'-bis(diphosphate) + Orthophosphate (R03409, EC 3.6.1.11, 3.6.1.40). Catalysed by exopolyphosphatase / guanosine-5'-triphosphate,3'-diphosphate pyrophosphatase: ppx (I2D83_01195), ppx (I2D83_06875).
- Guanosine 3',5'-bis(diphosphate) <=> GDP. Guanosine 3',5'-bis(diphosphate) + H2O <=> GDP + Diphosphate (R00336, EC 3.1.7.2). Catalysed by GTP diphosphokinase / guanosine-3',5'-bis(diphosphate) 3'-diphosphatase: spoT.
- GDP <=> GTP. GTP + Pyruvate <=> GDP + Phosphoenolpyruvate (R00430, EC 2.7.1.40). Catalysed by pyruvate kinase: pyk, pykF.
- GTP <=> 3',5'-Cyclic GMP. GTP <=> 3',5'-Cyclic GMP + Diphosphate (R00434, EC 4.6.1.1). Catalysed by adenylate cyclase, class 1: I2D83_01400; adenylate cyclase, class 2: cyaB (I2D83_08675).
- Guanine <=> GMP. GMP + Diphosphate <=> Guanine + 5-Phospho-alpha-D-ribose 1-diphosphate (R01229, EC 2.4.2.22, 2.4.2.8). Catalysed by hypoxanthine phosphoribosyltransferase: hpt (I2D83_06015); xanthine phosphoribosyltransferase: gpt (I2D83_05415).
- Xanthine <=> Xanthosine 5'-phosphate. Xanthosine 5'-phosphate + Diphosphate <=> Xanthine + 5-Phospho-alpha-D-ribose 1-diphosphate (R02142, EC 2.4.2.22, 2.4.2.8). Catalysed by hypoxanthine phosphoribosyltransferase: hpt; xanthine phosphoribosyltransferase: gpt.
- Xanthosine 5'-phosphate <=> Xanthosine. Xanthosine 5'-phosphate + H2O <=> Xanthosine + Orthophosphate (R02719, EC 3.1.3.5). Catalysed by 5'-nucleotidase / UDP-sugar diphosphatase: I2D83_16550.
- Xanthosine <=> Xanthine. Xanthosine + Orthophosphate <=> Xanthine + alpha-D-Ribose 1-phosphate (R02297, EC 2.4.2.1). Catalysed by purine-nucleoside phosphorylase: deoD; purine/pyrimidine-nucleoside phosphorylase: ppnP.
- dGTP <=> dGMP. dGTP + H2O <=> dGMP + Diphosphate (R01855, EC 3.6.1.-). Catalysed by XTP/dITP diphosphohydrolase: I2D83_04475.
- dGTP <=> Deoxyguanosine. dGTP + H2O <=> Deoxyguanosine + Triphosphate (R01856, EC 3.1.5.1). Catalysed by dGTPase: dgt (I2D83_06150).
- Deoxyguanosine <=> dGMP. dGMP + H2O <=> Deoxyguanosine + Orthophosphate (R01968, EC 3.1.3.5, 3.1.3.89). Catalysed by 5'-deoxynucleotidase: yfbR (I2D83_07535); 5'-nucleotidase / UDP-sugar diphosphatase: I2D83_16550.
- Deoxyguanosine <=> Guanine. Deoxyguanosine + Orthophosphate <=> Guanine + 2-Deoxy-D-ribose 1-phosphate (R01969, EC 2.4.2.1). Catalysed by purine-nucleoside phosphorylase: deoD.
- GTP <=> dGTP. GTP + Formate <=> dGTP + CO2 + H2O (R11633, EC 1.1.98.6). Catalysed by ribonucleoside-triphosphate reductase (formate): nrdD (I2D83_19995).
- Dihydrofolate <=> Folate. Dihydrofolate + NAD+ <=> Folate + NADH + H+ (R02235, EC 1.5.1.3). Catalysed by dihydrofolate reductase: folA.
- Folate <=> Tetrahydrofolate. Tetrahydrofolate + 2 NAD+ <=> Folate + 2 NADH + 2 H+ (R00937, EC 1.5.1.3). Catalysed by dihydrofolate reductase: folA.
- Tetrahydrofolate <=> 10-Formyltetrahydrofolate. 10-Formyltetrahydrofolate + H2O <=> Formate + Tetrahydrofolate (R00944, EC 3.5.1.10). Catalysed by formyltetrahydrofolate deformylase: purU (I2D83_10735).
- Folinic acid <=> 5,10-Methenyltetrahydrofolate. ATP + Folinic acid + H+ <=> ADP + Orthophosphate + 5,10-Methenyltetrahydrofolate (R02301, EC 6.3.3.2). Catalysed by 5-formyltetrahydrofolate cyclo-ligase: I2D83_19510.
- Tetrahydrofolate <=> 10-Formyltetrahydrofolate. L-Methionyl-tRNA + 10-Formyltetrahydrofolate <=> Tetrahydrofolate + N-Formylmethionyl-tRNA (R03940, EC 2.1.2.9). Catalysed by methionyl-tRNA formyltransferase: fmt (I2D83_02415).
- Tetrahydrofolate <=> 5,10-Methenyltetrahydrofolate. 5'-Phosphoribosylglycinamide + 5,10-Methenyltetrahydrofolate + H2O <=> 5'-Phosphoribosyl-N-formylglycinamide + Tetrahydrofolate (R04326, EC 2.1.2.2). Catalysed by phosphoribosylglycinamide formyltransferase 1: purN.
- Folate <=> Tetrahydrofolate. Tetrahydrofolate + 2 NADP+ <=> Folate + 2 NADPH + 2 H+ (R00940, EC 1.5.1.3). Catalysed by dihydrofolate reductase: folA.
- Dihydrofolate <=> Folate. Dihydrofolate + NADP+ <=> Folate + NADPH + H+ (R02236, EC 1.5.1.3). Catalysed by dihydrofolate reductase: folA.
- L-Methionine <=> Methanethiol. O-Acetyl-L-homoserine + Methanethiol <=> L-Methionine + Acetate (R00651, EC 2.5.1.49). Catalysed by O-acetylhomoserine (thiol)-lyase: I2D83_18200.
- Thiosulfate <=> Sulfite. Thiosulfate + Cyanide ion <=> Sulfite + Thiocyanate (R01931, EC 2.8.1.1). Catalysed by thiosulfate/3-mercaptopyruvate sulfurtransferase: sseA; thiosulfate sulfurtransferase: glpE (I2D83_01650).
- P1,P4-Bis(5'-adenosyl)tetraphosphate <=> ADP. P1,P4-Bis(5'-adenosyl)tetraphosphate + H2O <=> 2 ADP (R00125, EC 3.6.1.41). Catalysed by bis(5'-nucleosyl)-tetraphosphatase (symmetrical): apaH (I2D83_03620).
- AMP <=> Adenine. AMP + H2O <=> Adenine + D-Ribose 5-phosphate (R00182, EC 3.2.2.4). Catalysed by AMP nucleosidase: I2D83_14875; pyrimidine/purine-5'-nucleotide nucleosidase: I2D83_17305.
- Adenosine <=> Adenine. Adenosine + Orthophosphate <=> Adenine + alpha-D-Ribose 1-phosphate (R01561, EC 2.4.2.1). Catalysed by purine-nucleoside phosphorylase: deoD; purine-nucleoside/S-methyl-5'-thioadenosine phosphorylase / adenosine deaminase: pgeF; purine/pyrimidine-nucleoside phosphorylase: ppnP.
- AMP <=> Adenine. AMP + Diphosphate <=> Adenine + 5-Phospho-alpha-D-ribose 1-diphosphate (R00190, EC 2.4.2.7). Catalysed by adenine phosphoribosyltransferase: apt (I2D83_16590).
- ATP <=> AMP. ATP + H2O <=> AMP + Diphosphate (R00087, EC 3.6.1.9). Catalysed by nucleoside triphosphate diphosphatase: mazG.
- ATP <=> 3',5'-Cyclic AMP. ATP <=> 3',5'-Cyclic AMP + Diphosphate (R00089, EC 4.6.1.1). Catalysed by adenylate cyclase, class 1: I2D83_01400; adenylate cyclase, class 2: cyaB.
- 3',5'-Cyclic AMP <=> AMP. 3',5'-Cyclic AMP + H2O <=> AMP (R00191, EC 3.1.4.53). Catalysed by 3',5'-cyclic-AMP phosphodiesterase: I2D83_00980, I2D83_18505, cpdA (I2D83_20260).
- dATP <=> dADP. dATP + Pyruvate <=> dADP + Phosphoenolpyruvate (R01138, EC 2.7.1.40). Catalysed by pyruvate kinase: pyk, pykF.
- dADP <=> dAMP. ATP + dAMP <=> ADP + dADP (R01547, EC 2.7.4.3). Catalysed by adenylate kinase: adk.
- dAMP <=> Deoxyadenosine. dAMP + H2O <=> Deoxyadenosine + Orthophosphate (R02088, EC 3.1.3.5, 3.1.3.89). Catalysed by 5'-deoxynucleotidase: yfbR; 5'-nucleotidase / UDP-sugar diphosphatase: I2D83_16550.
- Deoxyadenosine <=> Deoxyinosine. Deoxyadenosine + H2O <=> Deoxyinosine + Ammonia (R02556, EC 3.5.4.4). Catalysed by adenosine deaminase: add.
- Deoxyadenosine <=> Adenine. Deoxyadenosine + Orthophosphate <=> Adenine + 2-Deoxy-D-ribose 1-phosphate (R02557, EC 2.4.2.1). Catalysed by purine-nucleoside phosphorylase: deoD.
- ATP <=> dATP. ATP + Formate <=> dATP + CO2 + H2O (R11634, EC 1.1.98.6). Catalysed by ribonucleoside-triphosphate reductase (formate): nrdD.
- Methanesulfonic acid <=> Sulfite. Methanesulfonic acid + Reduced FMN + Oxygen <=> FMN + Sulfite + H2O + Formaldehyde (R10206, EC 1.14.14.34, 1.14.14.5). Catalysed by alkanesulfonate monooxygenase: ssuD (I2D83_00140).
- L-Methionine <=> L-Methionine S-oxide. L-Methionine + Thioredoxin disulfide + H2O <=> L-Methionine S-oxide + Thioredoxin (R02025, EC 1.8.4.14). Catalysed by L-methionine (R)-S-oxide reductase: I2D83_10105.
- Cob(I)yrinate a,c diamide <=> Adenosyl cobyrinate a,c diamide. Cob(I)yrinate a,c diamide + ATP <=> Adenosyl cobyrinate a,c diamide + Triphosphate (R05220, EC 2.5.1.17). Catalysed by cob(I)alamin adenosyltransferase: cobO.
- 1-(5'-Phosphoribosyl)-5-amino-4-imidazolecarboxamide <=> 5-Amino-4-imidazolecarboxyamide. 1-(5'-Phosphoribosyl)-5-amino-4-imidazolecarboxamide + Diphosphate <=> 5-Amino-4-imidazolecarboxyamide + 5-Phospho-alpha-D-ribose 1-diphosphate (R04378, EC 2.4.2.7). Catalysed by adenine phosphoribosyltransferase: apt.
- Hypoxanthine <=> Deoxyinosine. Deoxyinosine + Orthophosphate <=> Hypoxanthine + 2-Deoxy-D-ribose 1-phosphate (R02748, EC 2.4.2.1). Catalysed by purine-nucleoside phosphorylase: deoD.
- IMP <=> Hypoxanthine. IMP + Diphosphate <=> Hypoxanthine + 5-Phospho-alpha-D-ribose 1-diphosphate (R01132, EC 2.4.2.8). Catalysed by hypoxanthine phosphoribosyltransferase: hpt.
- IMP <=> GMP. IMP + Ammonia + NADP+ <=> GMP + NADPH + H+ (R01134, EC 1.7.1.7). Catalysed by GMP reductase: I2D83_03925.
- Dimethylallyl diphosphate <=> tRNA containing 6-isopentenyladenosine. Dimethylallyl diphosphate + tRNA adenine <=> Diphosphate + tRNA containing 6-isopentenyladenosine (R01122, EC 2.5.1.75). Catalysed by tRNA dimethylallyltransferase: miaA (I2D83_03190).
- 3-Methyl-2-oxobutanoic acid <=> L-Valine. L-Valine + Pyruvate <=> 3-Methyl-2-oxobutanoic acid + L-Alanine (R01215, EC 2.6.1.66). Catalysed by valine--pyruvate aminotransferase: I2D83_00335; alanine-synthesizing transaminase: I2D83_07540.
- 2-Oxobutanoate <=> Propanoyl-CoA. 2-Oxobutanoate + CoA <=> Propanoyl-CoA + Formate (R06987, EC 2.3.1.54). Catalysed by formate C-acetyltransferase: pflB.
- alpha-D-Glucose <=> D-Fructose (R00878, EC 5.3.1.5). Catalysed by xylose isomerase: xylA (I2D83_21515).
- D-Fructose <=> D-Fructose 6-phosphate. ATP + D-Fructose <=> ADP + D-Fructose 6-phosphate (R00760, EC 2.7.1.4). Catalysed by fructokinase: mak (I2D83_16940), I2D83_20100.
- D-Fructose 1-phosphate <=> Glycerone phosphate. D-Fructose 1-phosphate <=> Glycerone phosphate + D-Glyceraldehyde (R02568, EC 4.1.2.13). Catalysed by fructose-bisphosphate aldolase, class II: fbaA, I2D83_20225, I2D83_20230.
- D-Fructose 1-phosphate <=> D-Fructose 1,6-bisphosphate. ATP + D-Fructose 1-phosphate <=> ADP + D-Fructose 1,6-bisphosphate (R13203, EC 2.7.1.56). Catalysed by 1-phosphofructokinase: fruK (I2D83_09125).
- D-Mannose <=> D-Mannose 6-phosphate. Protein N(pi)-phospho-L-histidine + D-Mannose <=> Protein histidine + D-Mannose 6-phosphate (R02630, EC 2.7.1.191). Catalysed by mannose PTS system EIIAB component: manX (I2D83_10470); mannose PTS system EIIC component: I2D83_10465; mannose PTS system EIID component: I2D83_10460.
- D-Fructose <=> D-Fructose 1-phosphate. Protein N(pi)-phospho-L-histidine + D-Fructose <=> Protein histidine + D-Fructose 1-phosphate (R03232, EC 2.7.1.202). Catalysed by fructose PTS system EIIA component: I2D83_20210; fructose PTS system EIIB component: I2D83_20215; fructose PTS system EIIBC or EIIC component: fruA (I2D83_09130), I2D83_20220.
- alpha-D-Glucose <=> beta-D-Glucose (R01602, EC 5.1.3.3). Catalysed by aldose 1-epimerase: galM.
- beta-D-Glucose <=> beta-D-Glucose 6-phosphate. ATP + beta-D-Glucose <=> ADP + beta-D-Glucose 6-phosphate (R01600, EC 2.7.1.2). Catalysed by glucokinase: glk.
- alpha-D-Glucose 6-phosphate <=> alpha-D-Glucose. Protein N(pi)-phospho-L-histidine + D-Glucose <=> Protein histidine + alpha-D-Glucose 6-phosphate (R02738, EC 2.7.1.199). Catalysed by sugar PTS system EIIA component: crr (I2D83_17945); glucose PTS system EIICB or EIICBA component: ptsG (I2D83_13315); maltose/glucose PTS system EIICB component: I2D83_06570.
- CTP <=> CMP. CTP + H2O <=> CMP + Diphosphate (R00515, EC 3.6.1.9, 3.6.1.-). Catalysed by nucleoside triphosphate diphosphatase: mazG; nucleoside triphosphate pyrophosphatase: maf (I2D83_20580).
- CMP <=> Cytosine. CMP + H2O <=> Cytosine + D-Ribose 5-phosphate (R00510, EC 3.2.2.10). Catalysed by pyrimidine/purine-5'-nucleotide nucleosidase: I2D83_17305.
- CMP <=> Cytidine. CMP + H2O <=> Cytidine + Orthophosphate (R00511, EC 3.1.3.5). Catalysed by 5'-nucleotidase / UDP-sugar diphosphatase: I2D83_16550.
- Cytidine <=> Uridine. Cytidine + H2O <=> Uridine + Ammonia (R01878, EC 3.5.4.5). Catalysed by cytidine deaminase: cdd (I2D83_08490).
- Cytidine <=> Cytosine. Cytidine + Orthophosphate <=> Cytosine + alpha-D-Ribose 1-phosphate (R02296, EC 2.4.2.2). Catalysed by purine/pyrimidine-nucleoside phosphorylase: ppnP.
- CMP <=> Cytidine. ATP + Cytidine <=> ADP + CMP (R00513, EC 2.7.1.48). Catalysed by uridine kinase: udk (I2D83_15550).
- CMP <=> Cytidine. UTP + Cytidine <=> UDP + CMP (R00516). Catalysed by uridine kinase: udk.
- CMP <=> Cytidine. GTP + Cytidine <=> GDP + CMP (R00517, EC 2.7.1.48). Catalysed by uridine kinase: udk.
- CMP <=> Cytidine. dATP + Cytidine <=> dADP + CMP (R01548). Catalysed by uridine kinase: udk.
- CMP <=> Cytidine. dGTP + Cytidine <=> dGDP + CMP (R02091). Catalysed by uridine kinase: udk.
- CMP <=> Cytidine. dCTP + Cytidine <=> dCDP + CMP (R02371). Catalysed by uridine kinase: udk.
- CMP <=> Cytidine. dUTP + Cytidine <=> dUDP + CMP (R02372). Catalysed by uridine kinase: udk.
- CDP <=> CMP. ATP + CMP <=> ADP + CDP (R00512, EC 2.7.4.25). Catalysed by CMP/dCMP kinase: cmk (I2D83_09530).
- dCTP <=> dUTP. dCTP + H2O <=> dUTP + Ammonia (R02325, EC 3.5.4.13). Catalysed by dCTP deaminase: dcd (I2D83_15545).
- dUDP <=> dUMP. ATP + dUMP <=> ADP + dUDP (R02098, EC 2.7.4.9). Catalysed by dTMP kinase: I2D83_13330.
- dUTP <=> UTP. UTP + Formate <=> dUTP + CO2 + H2O (R11635, EC 1.1.98.6). Catalysed by ribonucleoside-triphosphate reductase (formate): nrdD.
- CTP <=> dCTP. CTP + Formate <=> dCTP + CO2 + H2O (R11636, EC 1.1.98.6). Catalysed by ribonucleoside-triphosphate reductase (formate): nrdD.
- D-Lysine <=> 6-Amino-2-oxohexanoate. D-Lysine + 2-Oxo acid <=> 6-Amino-2-oxohexanoate + D-Amino acid (R02851, EC 2.6.1.21). Catalysed by D-alanine transaminase: I2D83_07090.
- L-Serine <=> D-Serine (R00589, EC 5.1.1.10). Catalysed by amino-acid racemase: I2D83_16190.
- L-Serine <=> Dehydroalanine. L-Serine <=> Dehydroalanine + H2O (R00590, EC 4.3.1.17). Catalysed by L-serine dehydratase: I2D83_06905, sdaA.
- L-Serine <=> L-Cysteine. L-Serine + Hydrogen sulfide <=> L-Cysteine + H2O (R00891, EC 4.2.1.22). Catalysed by cystathionine beta-synthase: I2D83_01855.
- L-Serine <=> 5,10-Methylenetetrahydromethanopterin. L-Serine + 5,6,7,8-Tetrahydromethanopterin <=> 5,10-Methylenetetrahydromethanopterin + Glycine + H2O (R09099, EC 2.1.2.1). Catalysed by glycine hydroxymethyltransferase: I2D83_02175, I2D83_06445.
- D-Glycerate <=> 2-Hydroxy-3-oxopropanoate. D-Glycerate + NAD+ <=> 2-Hydroxy-3-oxopropanoate + NADH + H+ (R01745, EC 1.1.1.60). Catalysed by 2-hydroxy-3-oxopropionate reductase: garR (I2D83_04865).
- D-Glycerate <=> 2-Hydroxy-3-oxopropanoate. D-Glycerate + NADP+ <=> 2-Hydroxy-3-oxopropanoate + NADPH + H+ (R01747, EC 1.1.1.60). Catalysed by 2-hydroxy-3-oxopropionate reductase: garR.
- Chitobiose <=> N-Acetyl-D-glucosamine. Chitobiose + H2O <=> 2 N-Acetyl-D-glucosamine (R00022, EC 3.2.1.52). Catalysed by beta-N-acetylhexosaminidase: nagZ (I2D83_13280).
- Uroporphyrinogen I <=> Coproporphyrinogen I. Uroporphyrinogen I <=> Coproporphyrinogen I + 4 CO2 (R04972, EC 4.1.1.37). Catalysed by uroporphyrinogen decarboxylase: hemE.
- Heme <=> Heme O. Heme + H2O + trans,trans-Farnesyl diphosphate <=> Heme O + Diphosphate (R07411, EC 2.5.1.141). Catalysed by heme o synthase: cyoE (I2D83_16780).
- Hydroxyproline <=> L-1-Pyrroline-3-hydroxy-5-carboxylate. Hydroxyproline + NAD+ <=> L-1-Pyrroline-3-hydroxy-5-carboxylate + NADH + H+ (R03291, EC 1.5.1.2). Catalysed by pyrroline-5-carboxylate reductase: I2D83_04460.
- Hydroxyproline <=> L-1-Pyrroline-3-hydroxy-5-carboxylate. Hydroxyproline + NADP+ <=> L-1-Pyrroline-3-hydroxy-5-carboxylate + NADPH + H+ (R03293, EC 1.5.1.2). Catalysed by pyrroline-5-carboxylate reductase: I2D83_04460.
- L-Proline <=> (S)-1-Pyrroline-5-carboxylate. L-Proline + FAD <=> (S)-1-Pyrroline-5-carboxylate + FADH2 (R10507, EC 1.5.-.-). Catalysed by carbapenem biosynthesis protein, putative proline dehydrogenase: I2D83_01765; carbapenem biosynthesis protein CpmE: I2D83_01770.
- alpha-D-Ribose 1-phosphate <=> D-Ribose 5-phosphate (R01057, EC 5.4.2.2, 5.4.2.7). Catalysed by phosphoglucomutase: pgm; phosphopentomutase: deoB (I2D83_18645).
- UMP <=> UTP. UTP + H2O <=> UMP + Diphosphate (R00662, EC 3.6.1.9, 3.6.1.-). Catalysed by nucleoside triphosphate diphosphatase: mazG; nucleoside triphosphate pyrophosphatase: maf; UTP pyrophosphatase: I2D83_04730.
- UMP <=> Uridine. UMP + H2O <=> Uridine + Orthophosphate (R00963, EC 3.1.3.5). Catalysed by 5'-nucleotidase / UDP-sugar diphosphatase: I2D83_16550.
- UMP <=> Uracil. UMP + Diphosphate <=> Uracil + 5-Phospho-alpha-D-ribose 1-diphosphate (R00966, EC 2.4.2.9). Catalysed by uracil phosphoribosyltransferase: upp (I2D83_16335).
- UMP <=> Uridine. UTP + Uridine <=> UDP + UMP (R00967). Catalysed by uridine kinase: udk.
- UMP <=> Uridine. GTP + Uridine <=> GDP + UMP (R00968, EC 2.7.1.48). Catalysed by uridine kinase: udk.
- UMP <=> Uridine. ITP + Uridine <=> IDP + UMP (R00970). Catalysed by uridine kinase: udk.
- UMP <=> Uridine. dGTP + Uridine <=> dGDP + UMP (R01880). Catalysed by uridine kinase: udk.
- UMP <=> Uridine. dTTP + Uridine <=> dTDP + UMP (R02097). Catalysed by uridine kinase: udk.
- UMP <=> Uridine. dCTP + Uridine <=> dCDP + UMP (R02327). Catalysed by uridine kinase: udk.
- UMP <=> Uridine. dUTP + Uridine <=> dUDP + UMP (R02332). Catalysed by uridine kinase: udk.
- UMP <=> Uracil. UMP + H2O <=> Uracil + D-Ribose 5-phosphate (R12955, EC 3.2.2.10). Catalysed by pyrimidine/purine-5'-nucleotide nucleosidase: I2D83_17305.
- Riboflavin <=> FMN. FMN + H2O <=> Riboflavin + Orthophosphate (R00548, EC 3.1.3.102, 3.1.3.2). Catalysed by 4-phytase / acid phosphatase: I2D83_01305; FMN hydrolase / 5-amino-6-(5-phospho-D-ribitylamino)uracil phosphatase: yigB.
- Thiamin diphosphate <=> Thiamin monophosphate. Thiamin diphosphate + H2O <=> Thiamin monophosphate + Orthophosphate (R00615, EC 3.6.1.-). Catalysed by ribosome biogenesis GTPase / thiamine phosphate phosphatase: rsgA.
- Thiamin diphosphate <=> Thiamin triphosphate. Thiamin diphosphate + ADP <=> Thiamin triphosphate + AMP (R11319, EC 2.7.4.3). Catalysed by adenylate kinase: adk.
- Inositol 1-phosphate <=> myo-Inositol. Inositol 1-phosphate + H2O <=> myo-Inositol + Orthophosphate (R01185, EC 3.1.3.25). Catalysed by myo-inositol-1(or 4)-monophosphatase: suhB.
- myo-Inositol <=> 2,4,6/3,5-Pentahydroxycyclohexanone. myo-Inositol + NAD+ <=> 2,4,6/3,5-Pentahydroxycyclohexanone + NADH + H+ (R01183, EC 1.1.1.18). Catalysed by myo-inositol 2-dehydrogenase / D-chiro-inositol 1-dehydrogenase: iolG (I2D83_15330).
- 2,4,6/3,5-Pentahydroxycyclohexanone <=> 3D-3,5/4-Trihydroxycyclohexane-1,2-dione. 2,4,6/3,5-Pentahydroxycyclohexanone <=> 3D-3,5/4-Trihydroxycyclohexane-1,2-dione + H2O (R02782, EC 4.2.1.44). Catalysed by inosose dehydratase: iolE (I2D83_15300).
- 3D-3,5/4-Trihydroxycyclohexane-1,2-dione <=> 5-Deoxy-D-glucuronate. 3D-3,5/4-Trihydroxycyclohexane-1,2-dione + H2O <=> 5-Deoxy-D-glucuronate (R08603, EC 3.7.1.22). Catalysed by 3D-(3,5/4)-trihydroxycyclohexane-1,2-dione acylhydrolase (decyclizing): iolD (I2D83_15335).
- 5-Deoxy-D-glucuronate <=> 2-Deoxy-5-keto-D-gluconic acid (R08503, EC 5.3.1.30). Catalysed by 5-deoxy-glucuronate isomerase: iolB (I2D83_15295).
- Menaquinone <=> Menaquinol. Menaquinone + H+ + NADH <=> Menaquinol + NAD+ (R02964, EC 1.6.5.2). Catalysed by NAD(P)H dehydrogenase (quinone): I2D83_17690; NAD(P)H dehydrogenase (quinone): I2D83_00250, I2D83_04335; NAD(P)H dehydrogenase (quinone): I2D83_22230.
- 2-Polyprenyl-6-methoxyphenol <=> 2-Polyprenyl-6-methoxy-1,4-benzoquinone. 2-Polyprenyl-6-methoxyphenol + Oxygen <=> 2-Polyprenyl-6-methoxy-1,4-benzoquinone + H2O (R08773, EC 1.14.13.-). Catalysed by 2-octaprenyl-6-methoxyphenol hydroxylase: ubiH.
- 2-Polyprenyl-6-methoxy-1,4-benzoquinone <=> 2-Polyprenyl-3-methyl-6-methoxy-1,4-benzoquinone. 2-Polyprenyl-6-methoxy-1,4-benzoquinone + S-Adenosyl-L-methionine <=> 2-Polyprenyl-3-methyl-6-methoxy-1,4-benzoquinone + S-Adenosyl-L-homocysteine (R08774). Catalysed by demethylmenaquinone methyltransferase / 2-methoxy-6-polyprenyl-1,4-benzoquinol methylase: ubiE.
- 2-Polyprenyl-3-methyl-6-methoxy-1,4-benzoquinone <=> 2-Polyprenyl-3-methyl-5-hydroxy-6-methoxy-1,4-benzoquinone. 2-Polyprenyl-3-methyl-6-methoxy-1,4-benzoquinone + Reduced acceptor + Oxygen <=> 2-Polyprenyl-3-methyl-5-hydroxy-6-methoxy-1,4-benzoquinone + Acceptor + H2O (R08775, EC 1.14.13.-). Catalysed by 3-demethoxyubiquinol 3-hydroxylase: ubiF.
- Links Ubiquinol and Ubiquinone. 2 Ubiquinol + Oxygen + 4 H+ <=> 2 Ubiquinone + 2 H2O + 4 H+ (R11325, EC 7.1.1.7). Catalysed by cytochrome bd ubiquinol oxidase subunit I: cydA (I2D83_07715), cydA (I2D83_15785); cytochrome bd ubiquinol oxidase subunit II: cydB (I2D83_07710), cydB (I2D83_15780).
- Links Ubiquinol and Ubiquinone. 2 Ubiquinol + Oxygen + 8 H+ <=> 2 Ubiquinone + 2 H2O + 8 H+ (R11335, EC 7.1.1.3). Catalysed by cytochrome o ubiquinol oxidase subunit II: cyoA (I2D83_16760); cytochrome o ubiquinol oxidase subunit I: cyoB (I2D83_16765).
- L-Homocysteine <=> L-Methionine. S-Methyl-L-methionine + L-Homocysteine <=> 2 L-Methionine (R11063, EC 2.1.1.10). Catalysed by homocysteine S-methyltransferase: mmuM (I2D83_08665).
- meso-2,6-Diaminoheptanedioate <=> UDP-N-acetylmuramoyl-L-alanyl-gamma-D-glutamyl-meso-2,6-diaminopimelate. ATP + UDP-N-acetylmuramoyl-L-alanyl-D-glutamate + meso-2,6-Diaminoheptanedioate <=> ADP + Orthophosphate + UDP-N-acetylmuramoyl-L-alanyl-gamma-D-glutamyl-meso-2,6-diaminopimelate (R02788, EC 6.3.2.13). Catalysed by UDP-N-acetylmuramoyl-L-alanyl-D-glutamate--2,6-diaminopimelate ligase: murE (I2D83_03830).
- UDP-N-acetylmuramoyl-L-alanyl-gamma-D-glutamyl-meso-2,6-diaminopimelate <=> UDP-N-acetylmuramoyl-L-alanyl-D-glutamyl-6-carboxy-L-lysyl-D-alanyl-D-alanine. ATP + UDP-N-acetylmuramoyl-L-alanyl-gamma-D-glutamyl-meso-2,6-diaminopimelate + D-Alanyl-D-alanine <=> ADP + Orthophosphate + UDP-N-acetylmuramoyl-L-alanyl-D-glutamyl-6-carboxy-L-lysyl-D-alanyl-D-alanine (R04617, EC 6.3.2.10). Catalysed by UDP-N-acetylmuramoyl-tripeptide--D-alanyl-D-alanine ligase: murF (I2D83_03835).
- UDP-N-acetylmuramoyl-L-alanyl-D-glutamyl-6-carboxy-L-lysyl-D-alanyl-D-alanine <=> Undecaprenyl-diphospho-N-acetylmuramoyl-L-alanyl-D-glutamyl-meso-2,6-diaminopimeloyl-D-alanyl-D-alanine. UDP-N-acetylmuramoyl-L-alanyl-D-glutamyl-6-carboxy-L-lysyl-D-alanyl-D-alanine + di-trans,poly-cis-Undecaprenyl phosphate <=> UMP + Undecaprenyl-diphospho-N-acetylmuramoyl-L-alanyl-D-glutamyl-meso-2,6-diaminopimeloyl-D-alanyl-D-alanine (R05630, EC 2.7.8.13). Catalysed by phospho-N-acetylmuramoyl-pentapeptide-transferase: mraY (I2D83_03840).
- Undecaprenyl-diphospho-N-acetylmuramoyl-L-alanyl-D-glutamyl-meso-2,6-diaminopimeloyl-D-alanyl-D-alanine <=> Undecaprenyl-diphospho-N-acetylmuramoyl-(N-acetylglucosamine)-L-alanyl-D-glutamyl-meso-2,6-diaminopimeloyl-D-alanyl-D-alanine. Undecaprenyl-diphospho-N-acetylmuramoyl-L-alanyl-D-glutamyl-meso-2,6-diaminopimeloyl-D-alanyl-D-alanine + UDP-N-acetyl-alpha-D-glucosamine <=> Undecaprenyl-diphospho-N-acetylmuramoyl-(N-acetylglucosamine)-L-alanyl-D-glutamyl-meso-2,6-diaminopimeloyl-D-alanyl-D-alanine + UDP (R05032, EC 2.4.1.227). Catalysed by UDP-N-acetylglucosamine--N-acetylmuramyl-(pentapeptide) pyrophosphoryl-undecaprenol N-acetylglucosamine transferase: murG (I2D83_03855).
- UDP-glucose <=> D-Glucose 1-phosphate. UDP-glucose + H2O <=> UMP + D-Glucose 1-phosphate (R00287, EC 3.6.1.9). Catalysed by nucleoside triphosphate diphosphatase: mazG.
- Sucrose <=> D-Glucose + D-Fructose. Sucrose + H2O <=> D-Fructose + D-Glucose (R00801, EC 3.2.1.20, 3.2.1.26). Catalysed by alpha-glucosidase: I2D83_12585; beta-fructofuranosidase: I2D83_20115.
- alpha,alpha'-Trehalose 6-phosphate <=> D-Glucose. H2O + alpha,alpha'-Trehalose 6-phosphate <=> D-Glucose + D-Glucose 6-phosphate (R00837, EC 3.2.1.122, 3.2.1.93). Catalysed by trehalose-6-phosphate hydrolase: treC (I2D83_07620); maltose-6'-phosphate glucosidase: I2D83_06565.
- UDP-glucose <=> Cellulose. UDP-glucose + Cellulose <=> UDP + Cellulose (R02889, EC 2.4.1.12). Catalysed by cellulose synthase (UDP-forming): bcsA (I2D83_00430).
- Cellobiose <=> D-Glucose. Cellobiose + H2O <=> 2 D-Glucose (R00306, EC 3.2.1.21). Catalysed by beta-glucosidase: bglX.
- Cellulose <=> Cellodextrin. Cellulose + H2O <=> Cellulose + Cellodextrin (R11307, EC 3.2.1.4). Catalysed by endoglucanase: I2D83_12510.
- Cellodextrin <=> Cellobiose. Cellodextrin + (n-2) H2O <=> (n-2) D-Glucose + Cellobiose (R02887, EC 3.2.1.21). Catalysed by beta-glucosidase: bglX.
- Cellodextrin <=> Cellobiose (R11308, EC 3.2.1.4). Catalysed by endoglucanase: I2D83_12510.
- beta-D-Glucoside <=> D-Glucose. beta-D-Glucoside + H2O <=> D-Glucose + ROH (R03527, EC 3.2.1.21). Catalysed by beta-glucosidase: bglX.
- D-Glucarate <=> 5-Dehydro-4-deoxy-D-glucarate. D-Glucarate <=> 5-Dehydro-4-deoxy-D-glucarate + H2O (R02752, EC 4.2.1.40). Catalysed by glucarate dehydratase: gudD (I2D83_04855).
- 5-Dehydro-4-deoxy-D-glucarate <=> 2-Hydroxy-3-oxopropanoate. 5-Dehydro-4-deoxy-D-glucarate <=> Pyruvate + 2-Hydroxy-3-oxopropanoate (R02754, EC 4.1.2.20). Catalysed by 2-dehydro-3-deoxyglucarate aldolase: garL.
- D-Glucarate <=> 2-Dehydro-3-deoxy-D-glucarate. D-Glucarate <=> 2-Dehydro-3-deoxy-D-glucarate + H2O (R08056, EC 4.2.1.40). Catalysed by glucarate dehydratase: gudD.
- 3-Dehydro-L-gulonate <=> (4R,5S)-4,5,6-Trihydroxy-2,3-dioxohexanoate. 3-Dehydro-L-gulonate + NAD+ <=> (4R,5S)-4,5,6-Trihydroxy-2,3-dioxohexanoate + NADH + H+ (R02637, EC 1.1.1.130). Catalysed by 3-dehydro-L-gulonate 2-dehydrogenase: yiaK (I2D83_03340).
- 3-Dehydro-L-gulonate <=> (4R,5S)-4,5,6-Trihydroxy-2,3-dioxohexanoate. 3-Dehydro-L-gulonate + NADP+ <=> (4R,5S)-4,5,6-Trihydroxy-2,3-dioxohexanoate + NADPH + H+ (R02639, EC 1.1.1.130). Catalysed by 3-dehydro-L-gulonate 2-dehydrogenase: yiaK.
- 3-Dehydro-L-gulonate <=> 3-Dehydro-L-gulonate 6-phosphate. 3-Dehydro-L-gulonate + ATP <=> 3-Dehydro-L-gulonate 6-phosphate + ADP (R07127, EC 2.7.1.53). Catalysed by L-xylulokinase: I2D83_03325.
- L-Xylulose <=> L-Xylulose 5-phosphate. ATP + L-Xylulose <=> ADP + L-Xylulose 5-phosphate (R01901, EC 2.7.1.53). Catalysed by L-xylulokinase: I2D83_03325.
- L-Xylulose <=> L-Xylulose 1-phosphate. ATP + L-Xylulose <=> ADP + L-Xylulose 1-phosphate (R01902, EC 2.7.1.5). Catalysed by rhamnulokinase: rhaB (I2D83_19660).

Name of this pathway: Metabolic pathways - Pectobacterium aroidearum
KEGG pathway pari01100
